One subsystem of iAB_RBC_283_20260219_2736 (ranaabarghout/kinGEMs), a genome-scale metabolic model of an organism or community that the file does not name: 18 reactions and 7 genes.
The model file names no subsystems; reactions are grouped by the subsystem or pathway that their identifiers have in BiGG, VMH, KEGG or MetaCyc, so a group may be only a fragment of its pathway.

- CDPethanolamine + Diacylglycerol (homo sapiens, C16:0, C16:0) => CMP + H+ + Phosphatidylethanolamine (homo sapiens, C16:0, C16:0) in the cytosol. Ethanolamine phosphotransferase (C16:0,C16:0), encoded by CEPT1. MetaNetX MNXR96612.
- CDPethanolamine + Diacylglycerol (homo sapiens, C18:1, C18:2) => CMP + H+ + Phosphatidylethanolamine (homo sapiens, C18:1, C18:2) in the cytosol. Ethanolamine phosphotransferase (C18:1,C18:2), encoded by CEPT1. MetaNetX MNXR96622.
- CDPcholine + Diacylglycerol (homo sapiens, C16:0, C16:0) => CMP + H+ + Phosphatidylcholine (homo sapiens, C16:0, C16:0) in the cytosol. Choline phosphotransferase (C16:0, C16:0), encoded by CEPT1 or CHPT1. MetaNetX MNXR96593.
- H2O + Phosphatidylcholine (homo sapiens, C16:0, C16:0) => H+ + Hexadecanoate (n-C16:0) + Lysophosphatidylcholine (homo sapiens, C16:0) cytosol in the cytosol. Phospholipase A2 (C16:0,C16:0), encoded by PLA2G6 or PLA2G6 or PLA2G2A. MetaNetX MNXR102879.
- H2O + Lysophosphatidylcholine (homo sapiens, C16:0) cytosol => Sn-Glycero-3-phosphocholine + H+ + Hexadecanoate (n-C16:0) in the cytosol. Lysophospholipase (C16:0), encoded by LGALS13 or PLA2G4A or CLC. MetaNetX MNXR101123.
- CDPcholine + Diacylglycerol (homo sapiens, C16:0, C18:1) cytosol => CMP + H+ + Phosphatidylcholine (homo sapiens, C16:0, C18:1) cytosol in the cytosol. Choline phosphotransferase (C16:0, C18:1), encoded by CEPT1 or CHPT1. MetaNetX MNXR96595.
- H2O + Phosphatidylcholine (homo sapiens, C16:0, C18:1) cytosol => H+ + Lysophosphatidylcholine (homo sapiens, C16:0) cytosol + Octadecenoate (n-C18:1) in the cytosol. Phospholipase A2 (C16:0,C18:1), encoded by PLA2G6 or PLA2G6 or PLA2G2A. MetaNetX MNXR102881.
- CDPcholine + Diacylglycerol (homo sapiens, C16:0, C18:2) => CMP + H+ + Phosphatidylcholine (homo sapiens, C16:0, C18:2) in the cytosol. Choline phosphotransferase (C16:0, C18:2), encoded by CEPT1 or CHPT1. MetaNetX MNXR96596.
- H2O + Phosphatidylcholine (homo sapiens, C16:0, C18:2) => H+ + Linoleic acid (all cis C18:2) n-6 + Lysophosphatidylcholine (homo sapiens, C16:0) cytosol in the cytosol. Phospholipase A2 (C16:0,C18:2), encoded by PLA2G6 or PLA2G6 or PLA2G2A. MetaNetX MNXR102882.
- CDPcholine + Diacylglycerol (homo sapiens, C18:1, C18:1) => CMP + H+ + Phosphatidylcholine (homo sapiens, C18:1, C18:1) in the cytosol. Choline phosphotransferase (C18:1, C18:1), encoded by CEPT1 or CHPT1. MetaNetX MNXR96602.
- H2O + Phosphatidylcholine (homo sapiens, C18:1, C18:1) => H+ + Lysophosphatidylcholine (homo sapiens, C18:1) + Octadecenoate (n-C18:1) in the cytosol. Phospholipase A2 (C18:1,C18:1), encoded by PLA2G6 or PLA2G6 or PLA2G2A. MetaNetX MNXR102888.
- H2O + Lysophosphatidylcholine (homo sapiens, C18:1) => Sn-Glycero-3-phosphocholine + H+ + Octadecenoate (n-C18:1) in the cytosol. Lysophospholipase (C18:1), encoded by LGALS13 or PLA2G4A or CLC. MetaNetX MNXR101125.
- H2O + Lysophosphatidylcholine (homo sapiens, C18:2) => Sn-Glycero-3-phosphocholine + H+ + Linoleic acid (all cis C18:2) n-6 in the cytosol. Lysophospholipase (C18:w), encoded by LGALS13 or PLA2G4A or CLC. MetaNetX MNXR101126.
- CDPcholine + Diacylglycerol (homo sapiens, C18:1, C18:2) => CMP + H+ + Phosphatidylcholine (homo sapiens, C18:1, C18:2) in the cytosol. Choline phosphotransferase (C18:1, C18:2), encoded by CEPT1 or CHPT1. MetaNetX MNXR96603.
- H2O + Phosphatidylcholine (homo sapiens, C18:1, C18:2) => H+ + Linoleic acid (all cis C18:2) n-6 + Lysophosphatidylcholine (homo sapiens, C18:1) in the cytosol. Phospholipase A2 (C18:1,C18:2), encoded by PLA2G6 or PLA2G6 or PLA2G2A. MetaNetX MNXR102889.
- CDPethanolamine + Diacylglycerol (homo sapiens, C16:0, C18:1) cytosol => CMP + H+ + Phosphatidylethanolamine (homo sapiens, C16:0, C18:1) in the cytosol. Ethanolamine phosphotransferase (C16:0,C18:1), encoded by CEPT1. MetaNetX MNXR96614.
- CDPethanolamine + Diacylglycerol (homo sapiens, C16:0, C18:2) => CMP + H+ + Phosphatidylethanolamine (homo sapiens, C16:0, C18:2) in the cytosol. Ethanolamine phosphotransferase (C16:0,C18:2), encoded by CEPT1. MetaNetX MNXR96615.
- CDPethanolamine + Diacylglycerol (homo sapiens, C18:1, C18:1) => CMP + H+ + Phosphatidylethanolamine (homo sapiens, C18:1, C18:1) in the cytosol. Ethanolamine phosphotransferase (C18:1,C18:1), encoded by CEPT1. MetaNetX MNXR96621.

Genes: CEPT1, PLA2G6, PLA2G2A, CHPT1, LGALS13, PLA2G4A, CLC

Subsystem: Expanded Phospholipid metabolism